One subsystem of lane121s003995_shovill (franciscozorrilla/soil_auxo), a genome-scale metabolic model of an organism or community that the file does not name: 10 reactions and 15 genes.
The model file names no subsystems; reactions are grouped by the subsystem or pathway that their identifiers have in BiGG, VMH, KEGG or MetaCyc, so a group may be only a fragment of its pathway.

reaction | equation | compartment | EC | gene rule | PMID
D-serine dehydrogenase | Nicotinamide adenine dinucleotide phosphate + D-Serine <=> 2-Aminomalonate semialdehyde + H+ + Nicotinamide adenine dinucleotide phosphate - reduced | cytosol | - | contig00004_63 | -
L-serine dehydrogenase | Nicotinamide adenine dinucleotide phosphate + L-Serine <=> 2-Aminomalonate semialdehyde + H+ + Nicotinamide adenine dinucleotide phosphate - reduced | cytosol | 1.1.1.276 | contig00004_63 | -
Glycine hydroxymethyltransferase, reversible | L-Serine + 5,6,7,8-Tetrahydrofolate <=> Glycine + H2O + 5,10-Methylenetetrahydrofolate | cytosol | 2.1.2.1 | contig00010_150 | -
Glycine C-acetyltransferase | Acetyl-CoA + Glycine <=> L-2-Amino-3-oxobutanoate + Coenzyme A | cytosol | 2.3.1.29, 2.3.1.37 | contig00004_174 or contig00017_34 | -
Glycerate kinase | ATP + (R)-Glycerate => D-Glycerate 2-phosphate + ADP + H+ | cytosol | 2.7.1.165, 2.7.1.31 | contig00002_131 | -
Phosphoglycerate dehydrogenase | 3-Phospho-D-glycerate + Nicotinamide adenine dinucleotide => 3-Phosphohydroxypyruvate + H+ + Nicotinamide adenine dinucleotide - reduced | cytosol | 1.1.1.95 | contig00008_7 or contig00012_80 or contig00024_41 or contig00039_1 or contig00039_9 | -
Phosphoserine transaminase | 3-Phosphohydroxypyruvate + L-Glutamate => 2-Oxoglutarate + O-Phospho-L-serine | cytosol | 2.6.1.52 | contig00024_42 | -
Sarcosine oxidase | H2O + O2 + Sarcosine => Formaldehyde + Glycine + Hydrogen peroxide | cytosol | 1.5.3.1 | contig00001_626 or contig00026_6 | -
L-serine deaminase | L-Serine => Ammonium + Pyruvate | cytosol | 4.3.1.15, 4.3.1.17, 4.3.1.19 | contig00002_354 | -
L-threonine dehydrogenase | Nicotinamide adenine dinucleotide + L-Threonine => L-2-Amino-3-oxobutanoate + H+ + Nicotinamide adenine dinucleotide - reduced | cytosol | 1.1.1.103 | contig00017_35 | -

Genes: contig00004_63, contig00010_150, contig00004_174, contig00017_34, contig00002_131, contig00008_7, contig00012_80, contig00024_41, contig00039_1, contig00039_9, contig00024_42, contig00001_626, contig00026_6, contig00002_354, contig00017_35

Subsystem: Glycine and Serine Metabolism